# Chloroalkane and chloroalkene degradation - Streptomyces sp. SirexAA-E
KEGG pathway ssx00625
Organism: Streptomyces sp. SirexAA-E (Prokaryotes > Bacteria > Actinomycetota > Streptomyces)
Projected from a reference pathway through KEGG orthologs, so not all of it need apply to this organism.
Class: Metabolism > Xenobiotics biodegradation and metabolism

Reactions:
  Formaldehyde => Formate. Formaldehyde + NAD+ + H2O <=> Formate + NADH + H+ (R00604, EC 1.2.1.46). Catalysed by glutathione-independent formaldehyde dehydrogenase: SACTE_0846.
  1,2-Dichloroethane => 2-Chloroethanol. 1,2-Dichloroethane + H2O <=> 2-Chloroethanol + Hydrochloric acid (R05284, EC 3.8.1.5). Catalysed by haloalkane dehalogenase: SACTE_0581.
  Chloroacetaldehyde => Chloroacetic acid. Chloroacetaldehyde + NAD+ + H2O <=> Chloroacetic acid + NADH + H+ (R05286, EC 1.2.1.3). Catalysed by aldehyde dehydrogenase (NAD+): SACTE_1149, SACTE_2724, SACTE_4172, SACTE_0871, SACTE_2864.
  Chloroacetic acid => Glycolate. Chloroacetic acid + H2O <=> Glycolate + Hydrochloric acid (R05287, EC 3.8.1.3). Catalysed by haloacetate dehalogenase: SACTE_5620, SACTE_0567.
  trans-1,3-Dichloropropene => trans-3-Chloro-2-propene-1-ol. trans-1,3-Dichloropropene + H2O <=> trans-3-Chloro-2-propene-1-ol + Hydrochloric acid (R05367, EC 3.8.1.5). Catalysed by haloalkane dehalogenase: SACTE_0581.
  trans-3-Chloro-2-propene-1-ol => trans-3-Chloroallyl aldehyde. trans-3-Chloro-2-propene-1-ol + NAD+ <=> trans-3-Chloroallyl aldehyde + NADH + H+ (R05233, EC 1.1.1.1). Catalysed by S-(hydroxymethyl)glutathione dehydrogenase / alcohol dehydrogenase: SACTE_1148; alcohol dehydrogenase, propanol-preferring: SACTE_6099.
  trans-3-Chloroallyl aldehyde => trans-3-Chloroacrylic acid. trans-3-Chloroallyl aldehyde + H2O <=> trans-3-Chloroacrylic acid + 2 H+ (R05237, EC 1.2.1.3). Catalysed by aldehyde dehydrogenase (NAD+): SACTE_1149, SACTE_2724, SACTE_4172, SACTE_0871, SACTE_2864.
  cis-1,3-Dichloropropene => cis-3-Chloro-2-propene-1-ol. cis-1,3-Dichloropropene + H2O <=> cis-3-Chloro-2-propene-1-ol + Hydrochloric acid (R05368, EC 3.8.1.5). Catalysed by haloalkane dehalogenase: SACTE_0581.
  cis-3-Chloro-2-propene-1-ol => cis-3-Chloroallyl aldehyde. cis-3-Chloro-2-propene-1-ol + NAD+ <=> cis-3-Chloroallyl aldehyde + NADH + H+ (R05234, EC 1.1.1.1). Catalysed by S-(hydroxymethyl)glutathione dehydrogenase / alcohol dehydrogenase: SACTE_1148; alcohol dehydrogenase, propanol-preferring: SACTE_6099.
  cis-3-Chloroallyl aldehyde => cis-3-Chloroacrylic acid. cis-3-Chloroallyl aldehyde + H2O <=> cis-3-Chloroacrylic acid + 2 H+ (R05238, EC 1.2.1.3). Catalysed by aldehyde dehydrogenase (NAD+): SACTE_1149, SACTE_2724, SACTE_4172, SACTE_0871, SACTE_2864.

Compounds on the reference map, across all species:
CO2; Acetyl-CoA; Glyoxylate; Formate; Formaldehyde; Acetaldehyde; Glycolate; Oxalate; 3-Oxopropanoate; CO; Ethylene glycol; Acetylene; Dichloromethane; Ethylene; Ethylene oxide; trans-1,3-Dichloropropene; cis-1,3-Dichloropropene; trans-3-Chloro-2-propene-1-ol; cis-3-Chloro-2-propene-1-ol; trans-3-Chloroallyl aldehyde; trans-3-Chloroacrylic acid; cis-3-Chloroacrylic acid; 1,2-Dichloroethane; 2-Chloroethanol; Chloroacetaldehyde; Chloroacetic acid; Tetrachloroethene; Trichloroethene; trans-1,2-Dichloroethene; cis-1,2-Dichloroethene; Vinyl chloride; Trichloroethanol; TCE epoxide; Dichloroacetate; Trichloroacetate; Chloral; cis-3-Chloroallyl aldehyde; 1,1,1-Trichloroethane; 1,1-Dichloroethane; Chloroethane; Chloroethylene oxide; 2-Hydroxyethyl-CoM; 2-Chloro-2-hydroxyethyl-CoM

Related pathways:
  Pyruvate metabolism; Glyoxylate and dicarboxylate metabolism; Methane metabolism
